D-Amino acid metabolism - Pseudomonas sp. AN-1
KEGG pathway psao00470
Organism: Pseudomonas sp. AN-1 (Prokaryotes > Bacteria > other Gammaproteobacteria > Pseudomonas)
Genes are placed on KEGG's reference pathway by orthology. The organism may not use every step.
Only part of this genome's gene assignments is listed here.
Class: Metabolism > Metabolism of other amino acids

Reactions:
- L-Arginine <=> D-Arginine (R00567, EC 5.1.1.10). Catalysed by amino-acid racemase: alr (SK095_02320).
- L-Alanine <=> D-Alanine (R00401, EC 5.1.1.1). Catalysed by alanine racemase: alr (SK095_11765), alr (SK095_15705).
- D-Alanine => D-Alanyl-D-alanine. ATP + 2 D-Alanine <=> ADP + Orthophosphate + D-Alanyl-D-alanine (R01150, EC 6.3.2.4). Catalysed by D-alanine-D-alanine ligase: SK095_19660.
- L-Glutamine <=> D-Glutamine (R00579, EC 5.1.1.10). Catalysed by amino-acid racemase: alr.
- D-Glutamine => D-Glutamate. D-Glutamine + H2O <=> D-Glutamate + Ammonia (R01579, EC 3.5.1.2). Catalysed by glutaminase: glsB (SK095_14225).
- D-Glutamate => UDP-N-acetylmuramoyl-L-alanyl-D-glutamate. ATP + UDP-N-acetylmuramoyl-L-alanine + D-Glutamate <=> ADP + Orthophosphate + UDP-N-acetylmuramoyl-L-alanyl-D-glutamate (R02783, EC 6.3.2.9). Catalysed by UDP-N-acetylmuramoylalanine--D-glutamate ligase: murD (SK095_19640).
- L-Glutamate <=> D-Glutamate (R00260, EC 5.1.1.3). Catalysed by glutamate racemase: murI (SK095_12060).
- L-Serine <=> D-Serine (R00589, EC 5.1.1.10). Catalysed by amino-acid racemase: alr.
- L-Ornithine <=> D-Ornithine (R00672, EC 5.1.1.10). Catalysed by amino-acid racemase: alr.
- D-Phenylalanine => Phenylpyruvate. D-Phenylalanine + H2O + Quinone <=> Phenylpyruvate + Ammonia + Hydroquinone (R01374, EC 1.4.5.1). Catalysed by D-amino-acid dehydrogenase: dadA (SK095_15695).
- L-Cysteine <=> D-Cysteine (R00903, EC 5.1.1.10). Catalysed by amino-acid racemase: alr.
- LL-2,6-Diaminoheptanedioate <=> meso-2,6-Diaminoheptanedioate (R02735, EC 5.1.1.7). Catalysed by diaminopimelate epimerase: dapF (SK095_15860).
- meso-2,6-Diaminoheptanedioate => L-Lysine. meso-2,6-Diaminoheptanedioate <=> L-Lysine + CO2 (R00451, EC 4.1.1.20). Catalysed by diaminopimelate decarboxylase: lysA (SK095_15865).
- L-Lysine <=> D-Lysine (R00460, EC 5.1.1.10). Catalysed by amino-acid racemase: alr.
